blankName (saracardoso/Metabolic_Models): Nucleotide metabolism
Organism: Homo sapiens
118 reactions and 159 genes.

1. MAR03965, EC 3.6.1.23
   dUDP + H2O -> dUMP + H+ + Pi  (cytosol)
   Genes: DUT

2. MAR03968, EC 2.7.4.9
   ADP + dUDP <-> ATP + dUMP  (cytosol)
   Genes: DTYMK

3. MAR03966, EC 3.6.1.19
   ATP + H2O -> AMP + H+ + PPi  (mitochondria)
   Genes: ITPA

4. MAR03967, EC 2.7.4.14
   CDP + GDP <-> CMP + GTP  (cytosol)
   Genes: CMPK1

5. MAR03999, EC 3.6.1.5
   ADP + H2O -> AMP + H+ + Pi  (extracellular)
   Genes: ENTPD1 or ENTPD3 or ENTPD8
   Evidence: PMID 11278936 Closed in the default model.

6. MAR04024, EC 2.7.4.14, 2.7.4.25
   ADP + CDP <-> ATP + CMP  (cytosol)
   Genes: CMPK1
   Evidence: PMID 10462544, 11912132, 132087, 7581800, 8867780

7. MAR04026, EC 2.7.4.14
   ADP + CDP <-> ATP + CMP  (mitochondria)
   Genes: CMPK2
   Evidence: PMID 10462544, 11912132, 132087, 7581800, 8867780

8. MAR04054, EC 2.7.1.21
   ATP + thymidine -> ADP + dTMP + H+  (cytosol)
   Genes: TK1
   Evidence: PMID 1063125, 14519855, 3457791

9. MAR04061, EC 3.6.1.39, 3.6.1.5
   H2O + UTP -> H+ + Pi + UDP  (extracellular)
   Genes: ENTPD1 or ENTPD3 or ENTPD8
   Evidence: PMID 15652174, 16752921, 17095758

10. MAR04083
   adenosine + ATP -> ADP + AMP + H+  (mitochondria)
   Genes: ADK or DCK

11. MAR04136, EC 3.6.5.1, 3.6.5.2, 3.6.5.3, 3.6.5.4, 3.6.5.5, 3.6.5.6
   GTP + H2O -> GDP + H+ + Pi  (extracellular)
   Genes: ENTPD2 or DNM2 or DNM1L or EEF1A2 or DNM1 or ENTPD1 or EFL1 or EEF1A1 or GFM2 or EEF2 or ENTPD3 or GFM1 or CANT1 or TUFM or ENTPD5 or ENTPD8 or ENTPD4 or ENTPD6 or DNM3
   Evidence: PMID 15652174, 16752921, 17095758

12. MAR04180, EC 2.7.1.48
   ATP + cytidine -> ADP + CMP + H+  (cytosol)
   Genes: UCK1 or UCK2 or UCKL1
   Evidence: PMID 132087, 64250 Closed in the default model.

13. MAR04185, EC 2.7.7.4
   ATP + H+ + sulfate -> adenylyl sulfate + PPi  (cytosol)
   Genes: PAPSS1 or PAPSS2
   Evidence: PMID 10679223

14. MAR04186, EC 2.7.1.25
   adenylyl sulfate + ATP -> ADP + H+ + PAPS  (cytosol)
   Genes: PAPSS1 or PAPSS2
   Evidence: PMID 10679223, 11931637

15. MAR04342, EC 3.6.1.5, 3.6.1.6
   H2O + IDP -> H+ + IMP + Pi  (extracellular)
   Genes: ENTPD2 or ENTPD1 or ENTPD3 or CANT1 or ENTPD5 or ENTPD8 or ENTPD4 or ENTPD6
   Evidence: PMID 15652174, 16752921, 17095758 Closed in the default model.

16. MAR04344, EC 1.3.1.1
   5,6-Dihydrouracil + NAD+ -> H+ + NADH + uracil  (cytosol)
   Evidence: PMID 1260500 Closed in the default model.

17. MAR04680, EC 2.4.2.3
   2-deoxy-D-ribose-1-phosphate + uracil <-> deoxyuridine + Pi  (cytosol)
   Genes: UPP2 or UPP1
   Evidence: PMID 14038100, 14156740, 6198074, 7838140

18. MAR04641, EC 2.7.1.21
   ATP + deoxyuridine -> ADP + dUMP + H+  (cytosol)
   Genes: TK1
   Evidence: PMID 1063125, 16630572, 3457791

19. MAR04483, EC 2.7.1.21
   ATP + thymidine -> ADP + dTMP + H+  (mitochondria)
   Genes: TK2
   Evidence: PMID 1063125, 14519855, 3457791

20. MAR04516, EC 3.6.1.12
   dCDP + H2O -> dCMP + H+ + Pi  (cytosol)
   Genes: DCTPP1
   Evidence: PMID 6121703 Closed in the default model.

21. MAR04507, EC 3.5.4.12
   dCMP + H2O -> dUMP + NH3  (cytosol)
   Genes: DCTD
   Evidence: PMID 8448179 Closed in the default model.

22. MAR08450, EC 2.7.4.14
   dCDP + dGDP <-> dCMP + dGTP  (cytosol)
   Genes: CMPK1

23. MAR08452, EC 2.7.4.14
   2 dCDP <-> dCMP + dCTP  (cytosol)
   Genes: CMPK1

24. MAR08454, EC 2.7.4.14
   dADP + dCDP <-> dATP + dCMP  (cytosol)
   Genes: CMPK1

25. MAR07160, EC 2.7.7.7
   0.3 dATP + 0.2 dCTP + 0.2 dGTP + 0.3 dTTP -> DNA + PPi  (cytosol)
   Genes: (POLE4 and POLE3) or (POLD1 and POLD3 and POLD2 and POLD4) or (POLA2 and POLA1) or (POLA2 and POLD1 and POLD3 and POLE2 and POLA1 and POLD2 and POLE4 and POLE3 and POLD4 and POLE) or REV3L or POLQ or POLB or POLI or RFC5 or TENT4A or POLK or POLM or POLN or MYBBP1A or POLG or POLL or POLH or POLG2

26. MAR07163, EC 3.1.11.2
   DNA + H2O -> 0.3 dAMP + 0.2 dCMP + 0.2 dGMP + 0.3 dTMP + H+  (cytosol)
   Genes: (RAD1 and RAD9A) or ATRIP or TREX2 or TREX1

27. MAR07802, EC 2.7.4.3
   2 dADP <-> dAMP + dATP  (cytosol)
   Genes: AK5

28. MAR07869, EC 2.7.4.14
   dADP + UDP <-> dATP + UMP  (cytosol)
   Genes: CMPK1

29. MAR08469, EC 2.7.4.14
   CDP + dADP <-> CMP + dATP  (cytosol)
   Genes: CMPK1

30. MAR07863, EC 2.7.4.14
   CDP + UDP <-> CTP + UMP  (cytosol)
   Genes: CMPK1

31. MAR07161, EC 2.7.7.6, 2.7.7.19, 2.7.7.52
   0.18 ATP + 0.3 CTP + 0.34 GTP + 0.18 UTP -> PPi + RNA  (cytosol)
   Genes: (POLR3G or POLR3GL) and (PAPOLA or PAPOLG or TENT2 or PAPOLB) and (TUT7 or TUT4 or TUT1) and POLR2J and POLR3B and POLR2B and POLR3E and POLR1H and POLR1A and POLR2E and POLRMT and POLR2F and POLR3H and POLR2C and POLR2I and MTPAP and POLR1B and POLR3F and POLR1E and POLR2D and POLR2K and POLR3A and POLR3K and POLR2H and POLR2G and POLR3D and POLR1C and POLR2L and POLR2A and POLR3C and POLR1D Closed in the default model.

32. MAR07164, EC 3.1.11.2
   H2O + RNA -> 0.18 AMP + 0.3 CMP + 0.34 GMP + H+ + 0.18 UMP  (cytosol)
   Genes: (RAD1 and RAD9A) or ATRIP or TREX2 or TREX1

33. MAR07865, EC 2.7.4.14
   2 UDP <-> UMP + UTP  (cytosol)
   Genes: CMPK1

34. MAR07867, EC 2.7.4.14
   GDP + UDP <-> GTP + UMP  (cytosol)
   Genes: CMPK1

35. MAR07871, EC 2.7.4.14
   dCDP + UDP <-> dCTP + UMP  (cytosol)
   Genes: CMPK1

36. MAR08471, EC 2.7.4.14
   CDP + dCDP <-> CMP + dCTP  (cytosol)
   Genes: CMPK1

37. MAR07873, EC 2.7.4.14
   dGDP + UDP <-> dGTP + UMP  (cytosol)
   Genes: CMPK1

38. MAR08448, EC 2.7.4.14
   CDP + dGDP <-> CMP + dGTP  (cytosol)
   Genes: CMPK1

39. MAR08456, EC 2.7.4.14
   dCDP + UDP <-> dCMP + UTP  (cytosol)
   Genes: CMPK1

40. MAR08461, EC 2.7.4.3
   dCDP + GDP <-> dCMP + GTP  (cytosol)
   Genes: AK5

41. MAR08463, EC 2.7.4.14
   CDP + dCDP <-> CTP + dCMP  (cytosol)
   Genes: CMPK1

42. MAR08465, EC 2.7.4.14
   2 CDP <-> CMP + CTP  (cytosol)
   Genes: CMPK1

43. MAR08467, EC 2.7.4.14
   CDP + UDP <-> CMP + UTP  (cytosol)
   Genes: CMPK1

44. MAR04601, EC 2.7.1.113
   ATP + deoxyguanosine -> ADP + dGMP + H+  (mitochondria)
   Genes: DGUOK
   Evidence: PMID 15748706

45. MAR08481
   dADP + dGDP <-> dATP + dGMP  (mitochondria)

46. MAR04633, EC 2.7.1.76
   ATP + deoxyadenosine -> ADP + dAMP + H+  (cytosol)
   Genes: ADA
   Evidence: PMID 11812127, 202960

47. MAR04806, EC 2.1.2.2
   10-formyl-THF + GAR -> H+ + N-formyl-GAR + THF  (cytosol)
   Genes: GART
   Evidence: PMID 11381136, 4084560, 9265631

48. MAR05394, EC 3.5.4.15
   guanosine + H2O -> NH3 + xanthosine  (cytosol)
   Evidence: PMID 10348987, 14725335

49. MAR07162, EC 2.7.7.8
   0.18 ADP + 0.3 CDP + 0.34 GDP + 0.18 UDP -> Pi + RNA  (cytosol)
   Genes: (POLR3G or POLR3GL) and (PAPOLA or PAPOLG or TENT2 or PAPOLB) and (TUT7 or TUT4 or TUT1) and POLR2J and POLR3B and POLR2B and POLR3E and POLR1H and POLR1A and POLR2E and POLRMT and POLR2F and POLR3H and POLR2C and POLR2I and MTPAP and POLR1B and POLR3F and POLR1E and POLR2D and POLR2K and POLR3A and POLR3K and POLR2H and POLR2G and POLR3D and POLR1C and POLR2L and POLR2A and POLR3C and POLR1D

50. MAR07713, EC 3.1.3.5
   AMP + H2O -> adenosine + Pi  (lysosome)
   Genes: NT5C2 or NT5C1A or NT5C3A or NT5C or NT5E or NT5C3B or NT5C1B or NT5M or NT5C1B-RDH14 Closed in the default model.

51. MAR07716, EC 3.1.3.5
   H2O + UMP -> Pi + uridine  (lysosome)
   Genes: NT5C2 or NT5C1A or NT5C3A or NT5C or NT5E or NT5C3B or NT5C1B or NT5M or NT5C1B-RDH14 Closed in the default model.

52. MAR07721, EC 3.1.3.5
   CMP + H2O -> cytidine + Pi  (lysosome)
   Genes: NT5C2 or NT5C1A or NT5C3A or NT5C or NT5E or NT5C3B or NT5C1B or NT5M or NT5C1B-RDH14 Closed in the default model.

53. MAR07725, EC 3.1.3.-
   dTMP + H2O -> Pi + thymidine  (lysosome)
   Genes: NT5C2 or NT5C1A or NT5C3A or NT5C or NT5E or NT5C3B or NT5C1B or NT5M or NT5C1B-RDH14 Closed in the default model.

54. MAR07728, EC 3.1.3.5
   GMP + H2O -> guanosine + Pi  (lysosome)
   Genes: NT5C2 or NT5C1A or NT5C3A or NT5C or NT5E or NT5C3B or NT5C1B or NT5M or NT5C1B-RDH14 Closed in the default model.

55. MAR07800, EC 2.7.4.3
   ADP + GDP <-> AMP + GTP  (cytosol)
   Genes: AK5

56. MAR07801, EC 2.7.4.10
   ADP + GDP <-> AMP + GTP  (mitochondria)
   Genes: AK3

57. MAR07866, EC 2.7.4.14
   2 UDP <-> UMP + UTP  (nucleus)
   Genes: CMPK1

58. MAR07864, EC 2.7.4.14
   CDP + UDP <-> CTP + UMP  (nucleus)
   Genes: CMPK1

59. MAR07885, EC 2.7.4.6
   ADP + CTP -> ATP + CDP  (nucleus)
   Genes: NME1-NME2 or NME1 or NME2 Closed in the default model.

60. MAR08449, EC 2.7.4.14
   CDP + dGDP <-> CMP + dGTP  (nucleus)
   Genes: CMPK1

61. MAR07874, EC 2.7.4.14
   dGDP + UDP <-> dGTP + UMP  (nucleus)
   Genes: CMPK1

62. MAR07888, EC 2.7.4.6
   ADP + dGTP -> ATP + dGDP  (nucleus)
   Genes: NME1-NME2 or NME1 or NME2 Closed in the default model.

63. MAR08451, EC 2.7.4.14
   dCDP + dGDP <-> dCMP + dGTP  (nucleus)
   Genes: CMPK1

64. MAR08453, EC 2.7.4.14
   2 dCDP <-> dCMP + dCTP  (nucleus)
   Genes: CMPK1

65. MAR08455, EC 2.7.4.14
   dADP + dCDP <-> dATP + dCMP  (nucleus)
   Genes: CMPK1

66. MAR07870, EC 2.7.4.14
   dADP + UDP <-> dATP + UMP  (nucleus)
   Genes: CMPK1

67. MAR07892, EC 2.7.4.6
   ADP + dATP -> ATP + dADP  (nucleus)
   Genes: NME1-NME2 or NME1 or NME2 Closed in the default model.

68. MAR08470, EC 2.7.4.14
   CDP + dADP <-> CMP + dATP  (nucleus)
   Genes: CMPK1

69. MAR07868, EC 2.7.4.14
   GDP + UDP <-> GTP + UMP  (nucleus)
   Genes: CMPK1

70. MAR07872, EC 2.7.4.14
   dCDP + UDP <-> dCTP + UMP  (nucleus)
   Genes: CMPK1

71. MAR07891, EC 2.7.4.6
   ADP + dCTP -> ATP + dCDP  (nucleus)
   Genes: NME1-NME2 or NME1 or NME2 Closed in the default model.

72. MAR08457, EC 2.7.4.14
   dCDP + UDP <-> dCMP + UTP  (nucleus)
   Genes: CMPK1

73. MAR08459, EC 2.7.4.14
   ADP + dCDP <-> ATP + dCMP  (nucleus)
   Genes: CMPK1

74. MAR08460, EC 2.7.4.14
   CDP + dCDP <-> CTP + dCMP  (nucleus)
   Genes: CMPK1

75. MAR08466, EC 2.7.4.14
   2 CDP <-> CMP + CTP  (nucleus)
   Genes: CMPK1

76. MAR08462, EC 2.7.4.14
   dCDP + GDP <-> dCMP + GTP  (nucleus)
   Genes: CMPK1

77. MAR08478, EC 2.7.1.74
   ADP + dCMP + H+ <-> ATP + deoxycytidine  (nucleus)
   Genes: DCK

78. MAR08479, EC 2.7.1.74
   dCMP + H+ + UDP <-> deoxycytidine + UTP  (nucleus)
   Genes: DCK

79. MAR08480, EC 3.5.4.5
   deoxycytidine + H2O -> deoxyuridine + NH3  (nucleus)
   Genes: AICDA Closed in the default model.

80. MAR07884, EC 2.7.4.6
   ADP + UTP -> ATP + UDP  (nucleus)
   Genes: NME1-NME2 or NME1 or NME2 Closed in the default model.

81. MAR08468, EC 2.7.4.14
   CDP + UDP <-> CMP + UTP  (nucleus)
   Genes: CMPK1

82. MAR08472, EC 2.7.4.14
   CDP + dCDP <-> CMP + dCTP  (nucleus)
   Genes: CMPK1

83. MAR07876, EC 2.7.4.14
   ADP + UDP <-> ATP + UMP  (nucleus)
   Genes: CMPK1

84. MAR08458, EC 2.7.4.14
   ADP + CDP <-> ATP + CMP  (nucleus)
   Genes: CMPK1

85. MAR08464, EC 2.7.4.14
   CDP + GDP <-> CMP + GTP  (nucleus)
   Genes: CMPK1

86. MAR07875, EC 2.7.4.14
   ADP + UDP <-> ATP + UMP  (mitochondria)
   Genes: CMPK2

87. MAR07717
   H2O + UMP -> Pi + uridine  (mitochondria)
   Genes: NT5C2 or NT5C1A or NT5C3A or NT5C or NT5E or NT5C3B or NT5C1B or NT5M or NT5C1B-RDH14

88. MAR07878, EC 2.7.4.6
   ADP + dITP -> ATP + dIDP  (cytosol)
   Genes: NME1-NME2 or NME3 or NME4 or NME5 or NME7 or NME6 or NME1 or NME2 Closed in the default model.

89. MAR07879, EC 3.6.1.19
   dITP + H2O -> dIMP + H+ + PPi  (cytosol)
   Genes: ITPA

90. MAR07880, EC 3.1.3.-
   dIMP + H2O -> deoxyinosine + Pi  (cytosol)
   Genes: NT5C

91. MAR07881, EC 2.7.4.6
   ADP + dITP -> ATP + dIDP  (nucleus)
   Genes: NME1-NME2 or NME1 or NME2 Closed in the default model.

92. MAR07882, EC 2.7.4.6
   ADP + GTP -> ATP + GDP  (nucleus)
   Genes: NME1-NME2 or NME1 or NME2 Closed in the default model.

93. MAR07883, EC 2.7.4.6
   ADP + UTP <-> ATP + UDP  (mitochondria)
   Genes: NME1-NME2 or NME3 or NME4 or NME5 or NME7 or AK9 or NME6 or NME1 or NME2

94. MAR07886, EC 2.7.4.6
   ADP + dTTP -> ATP + dTDP  (mitochondria)
   Genes: NME1-NME2 or NME3 or NME4 or NME5 or NME7 or AK9 or NME6 or NME1 or NME2 Closed in the default model.

95. MAR07887, EC 2.7.4.6
   ADP + dTTP -> ATP + dTDP  (nucleus)
   Genes: NME1-NME2 or NME1 or NME2 Closed in the default model.

96. MAR07889, EC 2.7.4.6
   ADP + dUTP -> ATP + dUDP  (nucleus)
   Genes: NME1-NME2 or NME1 or NME2 Closed in the default model.

97. MAR07890, EC 2.7.4.6
   ADP + dCTP -> ATP + dCDP  (mitochondria)
   Genes: NME1-NME2 or NME3 or NME4 or NME5 or NME7 or AK9 or NME6 or NME1 or NME2 Closed in the default model.

98. MAR07893, EC 2.7.4.6
   ADP + ITP -> ATP + IDP  (nucleus)
   Genes: NME1-NME2 or NME1 or NME2 Closed in the default model.

99. MAR08083, EC 3.1.4.35
   cGMP + H2O -> GMP + H+  (nucleus)
   Genes: PDE4A or PDE8A or PDE6C or PDE4C or PDE10A or PDE8B or PDE4D or PDE1A or PDE1B or PDE11A or PDE6A or PDE6B or IL18BP or PDE5A or PDE6H or PDE3B or PDE1C or PDE6D or PDE9A or PDE7B or PDE3A or PDE4B or PDE6G or PDE2A or PDE7A Closed in the default model.

100. MAR08085, EC 3.1.4.17
   cGMP + H2O -> GMP + H+  (Golgi apparatus)
   Genes: PDE4A or PDE8A or PDE6C or PDE4C or PDE10A or PDE8B or PDE4D or PDE1A or PDE1B or PDE11A or PDE6A or PDE6B or IL18BP or PDE5A or PDE6H or PDE3B or PDE1C or PDE6D or PDE9A or PDE7B or PDE3A or PDE4B or PDE6G or PDE2A or PDE7A Closed in the default model.

101. MAR08087, EC 3.1.4.17
   cAMP + H2O -> AMP + H+  (Golgi apparatus)
   Genes: PDE4A or PDE8A or PDE6C or PDE4C or PDE10A or PDE8B or PDE4D or PDE1A or PDE1B or PDE11A or PDE6A or PDE6B or IL18BP or PDE5A or PDE6H or PDE3B or PDE1C or PDE6D or PDE9A or PDE7B or PDE3A or PDE4B or PDE6G or PDE2A or PDE7A Closed in the default model.

102. MAR08443, EC 3.6.1.13
   ADP-glucose + H2O -> AMP + glucose-1-phosphate + 2 H+  (cytosol)
   Genes: NUDT5 or ADPRM or NUDT9

103. MAR08444, EC 3.6.1.13
   ADP-mannose + H2O -> AMP + 2 H+ + mannose-1-phosphate  (cytosol)
   Genes: NUDT5 or ADPRM or NUDT9

104. MAR08445
   ATP + cytidine -> ADP + CMP + H+  (mitochondria)
   Genes: UCK1 or UCK2 or UCKL1 Closed in the default model.

105. MAR08446, EC 3.5.4.5
   cytidine + H2O -> NH3 + uridine  (nucleus)
   Genes: AICDA Closed in the default model.

106. MAR08473, EC 3.5.4.4
   deoxyadenosine + H2O -> deoxyinosine + NH3  (extracellular)
   Genes: ADA

107. MAR08474, EC 3.6.1.5, 3.6.1.6, 3.6.1.42
   ATP + 2 H2O -> AMP + 2 H+ + 2 Pi  (extracellular)
   Genes: ENTPD2 or ENTPD1 or ENTPD3 or CANT1 or ENTPD5 or ENTPD8 or ENTPD4 or ENTPD6 Closed in the default model.

108. MAR08477
   ADP + dCMP + H+ <-> ATP + deoxycytidine  (mitochondria)
   Genes: DCK

109. MAR08482, EC 1.8.1.9
   H+ + NADPH + oxidized thioredoxin -> NADP+ + thioredoxin  (mitochondria)
   Genes: TXNRD2 or TXNRD3 or TXNRD1 Closed in the default model.

110. MAR08483, EC 3.6.1.23
   dUTP + H2O -> dUMP + H+ + PPi  (nucleus)
   Genes: DUT

111. MAR08485, EC 3.6.1.6
   H2O + UDP -> H+ + Pi + UMP  (Golgi apparatus)
   Genes: CANT1 or ENTPD4 or ENTPD6

112. MAR08486, EC 2.4.2.1
   adenosine + Pi <-> adenine + ribose-1-phosphate  (cytosol)
   Genes: PNP

113. MAR08487, EC 3.1.3.5
   H2O + UMP -> Pi + uridine  (extracellular)
   Genes: NT5C3A or NT5E

114. MAR08488, EC 3.6.1.19
   H2O + XTP -> H+ + PPi + xanthosine-5-phosphate  (cytosol)
   Genes: ITPA

115. MAR08489, EC 3.6.1.19
   H2O + ITP -> H+ + IMP + PPi  (cytosol)
   Genes: ITPA

116. MAR04640, EC 2.7.4.4, 2.7.4.9
   ATP + dUMP -> ADP + dUDP  (mitochondria)
   Genes: DTYMK
   Evidence: PMID 13363863, 13363863

117. MAR06625, EC 2.7.1.21
   ATP + deoxyuridine -> ADP + dUMP + H+  (mitochondria)
   Genes: TK2

118. MAR06626, EC 3.1.3.-
   dUMP + H2O -> deoxyuridine + Pi  (mitochondria)
   Genes: NT5C or NT5M

Genes: DUT, ITPA, CMPK1, DTYMK, ENTPD1, ENTPD3, ENTPD8, CMPK2, TK1, ADK, DCK, ENTPD2, DNM2, DNM1L, EEF1A2, DNM1, EFL1, EEF1A1, GFM2, EEF2, GFM1, CANT1, TUFM, ENTPD5, ENTPD4, ENTPD6, DNM3, UCK1, UCK2, UCKL1, PAPSS1, PAPSS2, TK2, DCTD, DCTPP1, DGUOK, ADA, UPP2, UPP1, GART, NT5C, NT5M, POLE4, POLE3, POLD1, POLD3, POLD2, POLD4, POLA2, POLA1, POLE2, POLE, REV3L, POLQ, POLB, POLI, RFC5, TENT4A, POLK, POLM, POLN, MYBBP1A, POLG, POLL, POLH, POLG2, POLR3G, POLR3GL, PAPOLA, PAPOLG, TENT2, PAPOLB, TUT7, TUT4, TUT1, POLR2J, POLR3B, POLR2B, POLR3E, POLR1H, POLR1A, POLR2E, POLRMT, POLR2F, POLR3H, POLR2C, POLR2I, MTPAP, POLR1B, POLR3F, POLR1E, POLR2D, POLR2K, POLR3A, POLR3K, POLR2H, POLR2G, POLR3D, POLR1C, POLR2L, POLR2A, POLR3C, POLR1D, RAD1, RAD9A, ATRIP, TREX2, TREX1, NT5C2, NT5C1A, NT5C3A, NT5E, NT5C3B, NT5C1B, NT5C1B-RDH14, AK5, AK3, NME1-NME2, NME3, NME4, NME5, NME7, NME6, NME1, NME2, AK9, PDE4A, PDE8A, PDE6C, PDE4C, PDE10A, PDE8B, PDE4D, PDE1A, PDE1B, PDE11A, PDE6A, PDE6B, IL18BP, PDE5A, PDE6H, PDE3B, PDE1C, PDE6D, PDE9A, PDE7B, PDE3A, PDE4B, PDE6G, PDE2A, PDE7A, NUDT5, ADPRM, NUDT9, AICDA, TXNRD2, TXNRD3, TXNRD1, PNP